ecModel (SysBioChalmers/EnzymeConstrained_humanModels): Lipoic acid metabolism
Organism: Homo sapiens
8 reactions and 3 genes.

- ATP [cytosol] + lipoic acid [cytosol] + 1.4172e-07 prot_Q9Y234 [extracellular] => lipoyl-AMP [cytosol] + PPi [cytosol]. (No1), encoded by LIPT1.
- apoA1 [cytosol] + lipoyl-AMP [cytosol] + 1.4172e-07 prot_Q9Y234 [extracellular] => N6-(lipoyl)lysine [cytosol] + AMP [cytosol]. (No1), encoded by LIPT1.
- 2 H+ + octanoyl-[ACP] + 2 PAPS + 2 SAM => pmet_HMR_6400 in the cytosol. (arm), encoded by LIAS or LIPT2.
- pmet_HMR_6400 [cytosol] + 1.213e-06 prot_O43766 [extracellular] => 2 5-deoxyadenosine [cytosol] + lipoyl-[ACP] [cytosol] + 2 methionine [cytosol] + 2 PAP [cytosol]. (No1), encoded by LIAS.
- apoA1 [cytosol] + lipoyl-[ACP] [cytosol] + 0.0013889 prot_A6NK58 [extracellular] => [ACP] [cytosol] + N6-(lipoyl)lysine [cytosol]. (No1), encoded by LIPT2.
- pmet_HMR_6400 [cytosol] + 0.0013889 prot_A6NK58 [extracellular] => 2 5-deoxyadenosine [cytosol] + lipoyl-[ACP] [cytosol] + 2 methionine [cytosol] + 2 PAP [cytosol]. (No2), encoded by LIPT2.
- apoA1 [cytosol] + octanoyl-[ACP] [cytosol] + 0.0013889 prot_A6NK58 [extracellular] => [ACP] [cytosol] + N6-(octanoyl)lysine [cytosol]. (No1), encoded by LIPT2.
- N6-(octanoyl)lysine [cytosol] + 2 H+ [cytosol] + 2 PAPS [cytosol] + 2 SAM [cytosol] + 1.213e-06 prot_O43766 [extracellular] => N6-(lipoyl)lysine [cytosol] + 2 5-deoxyadenosine [cytosol] + 2 methionine [cytosol] + 2 PAP [cytosol]. (No1), encoded by LIAS.